Pathway: Monobactam biosynthesis - Dolichospermum sp. DET69
KEGG pathway dot00261
Organism: Dolichospermum sp. DET69 (Prokaryotes > Bacteria > Cyanobacteriota > Dolichospermum)
Derived from the reference map by orthology, which does not show that the pathway is active here.
Only part of this genome's gene assignments is listed here.
Class: Metabolism > Biosynthesis of other secondary metabolites

Monobactams are beta-lactam antibiotics containing a monocyclic beta-lactam nucleus, which is structurally different from penicillin and cephalosporin core structures with another fused ring. This diagram shows biosynthesis of nocardicin A, a naturally occurring monobactam, via the pentapeptide formed by condensation of L-4-hydroxyphenylglycine (L-pHPG), L-arginine and L-serine. Other naturally occurring monobactams are also shown but the biosynthetic pathway is not yet fully characterized. Sulfazecin and other 3-aminomonobactamic acid derivatives are derived from serine or threonine, and tabtoxinine-beta-lactam is a phytotoxin. Aztreonam, a synthetic monobactam originally isolated as SQ 26,180 from Chromobacterium violaceum, is the first clinically used monobactam.

## Reactions
  Sulfate => Adenylyl sulfate. ATP + Sulfate <=> Diphosphate + Adenylyl sulfate (R00529, EC 2.7.7.4). Catalysed by sulfate adenylyltransferase: sat (EZY12_12520).
  Pyruvate + L-Aspartate 4-semialdehyde => (2S,4S)-4-Hydroxy-2,3,4,5-tetrahydrodipicolinate. L-Aspartate 4-semialdehyde + Pyruvate <=> (2S,4S)-4-Hydroxy-2,3,4,5-tetrahydrodipicolinate + H2O (R10147, EC 4.3.3.7). Catalysed by 4-hydroxy-tetrahydrodipicolinate synthase: dapA (EZY12_00060).
